Eubacterium siraeum DSM 15702 (cgj-tang/MAMBO_MCMC_run): Oxidative Phosphorylation
Organism: [Eubacterium] siraeum DSM 15702
4 reactions and 2 genes.
The model file names no subsystems; reactions are grouped by the subsystem or pathway that their identifiers have in BiGG, VMH, KEGG or MetaCyc, so a group may be only a fragment of its pathway.

1. calcium transport via ABC system (CA2abc), EC 3.6.3, 3.6.3.8
   ATP [cytosol] + calcium(2+) [extracellular] + H2O [cytosol] => ADP [cytosol] + calcium(2+) [cytosol] + H+ [cytosol] + phosphate [cytosol]

2. nitrite Reductase (NADH) (NTRIR2x), EC 1.7.1.15
   5 H+ + 3 NADH + Nitrite => 2 H2O + 3 NAD+ + Ammonium  (cytosol)
   Genes: 0000000.0.peg.160 [g295] and 0000000.0.peg.161 [g296]

3. fumarate reductase (FRD7), EC 1.3.99.1
   Fumarate + Ubiquinol-8 => Ubiquinone-8 + Succinate  (cytosol)

4. succinate dehydrogenase (irreversible) (SUCDi), EC 1.3.5.2
   Ubiquinone-8 + Succinate => Fumarate + Ubiquinol-8  (cytosol)

Genes: 0000000.0.peg.160, 0000000.0.peg.161